Metabolic pathways - Staphylococcus muscae (part 3 of 6)
KEGG pathway smus01100
Organism: Staphylococcus muscae (Prokaryotes > Bacteria > Bacilli > Staphylococcus)
Projected from a reference pathway through KEGG orthologs, so not all of it need apply to this organism.
Only part of this genome's gene assignments is listed here.

Thiamine salvage pathway, HMP/HET => TMP (module M00899, complete in this genome):
3) 4-Amino-2-methyl-5-(phosphooxymethyl)pyrimidine <=> 4-Amino-5-hydroxymethyl-2-methylpyrimidine diphosphate. ATP + 4-Amino-2-methyl-5-(phosphooxymethyl)pyrimidine <=> ADP + 4-Amino-5-hydroxymethyl-2-methylpyrimidine diphosphate (R04509, EC 2.7.4.7). Catalysed by hydroxymethylpyrimidine/phosphomethylpyrimidine kinase: thiD.
4) 4-Amino-5-hydroxymethyl-2-methylpyrimidine diphosphate + 4-Methyl-5-(2-phosphooxyethyl)thiazole <=> Thiamin monophosphate. 4-Amino-5-hydroxymethyl-2-methylpyrimidine diphosphate + 4-Methyl-5-(2-phosphooxyethyl)thiazole <=> Diphosphate + Thiamin monophosphate (R03223, EC 2.5.1.3). Catalysed by thiamine-phosphate pyrophosphorylase: C7J88_04725.

UDP-Glc biosynthesis, Glc => UDP-Glc (module M00549, complete in this genome):
1) alpha-D-Glucose <=> alpha-D-Glucose 6-phosphate. Reaction R01786 (C7J88_02270), as in step 1 of module M00001.
2) alpha-D-Glucose 6-phosphate <=> D-Glucose 1-phosphate. D-Glucose 1-phosphate <=> alpha-D-Glucose 6-phosphate (R00959, EC 5.4.2.2). Catalysed by phosphoglucomutase: C7J88_06575.
3) D-Glucose 1-phosphate <=> UDP-glucose. UTP + D-Glucose 1-phosphate <=> Diphosphate + UDP-glucose (R00289, EC 2.7.7.9). Catalysed by UTP--glucose-1-phosphate uridylyltransferase: galU (C7J88_06570).

Betaine biosynthesis, choline => betaine (module M00555, complete in this genome):
1) Choline <=> Betaine aldehyde. Choline + Acceptor <=> Betaine aldehyde + Reduced acceptor (R01025, EC 1.1.99.1). Catalysed by choline dehydrogenase: betA (C7J88_06725).
2) Betaine aldehyde <=> Betaine. Betaine aldehyde + NAD+ + H2O <=> Betaine + NADH + 2 H+ (R02565, EC 1.2.1.8). Catalysed by betaine-aldehyde dehydrogenase: betB (C7J88_06730). Alternatively: Betaine aldehyde + NADP+ + H2O <=> Betaine + NADPH + 2 H+ (R02566, EC 1.2.1.8). Catalysed by betaine-aldehyde dehydrogenase: betB.

Pyruvate oxidation, pyruvate => acetyl-CoA (module M00307, complete in this genome):
1) Pyruvate + Thiamin diphosphate => 2-(alpha-Hydroxyethyl)thiamine diphosphate. Pyruvate + Thiamin diphosphate <=> 2-(alpha-Hydroxyethyl)thiamine diphosphate + CO2 (R00014, EC 1.2.4.1, 2.2.1.6). Catalysed by pyruvate dehydrogenase E1 component subunit alpha: pdhA (C7J88_00325); pyruvate dehydrogenase E1 component subunit beta: C7J88_00330; acetolactate synthase I/II/III large subunit: ilvB; acetolactate synthase I/III small subunit: ilvN.
2) 2-(alpha-Hydroxyethyl)thiamine diphosphate + Enzyme N6-(lipoyl)lysine <=> [Dihydrolipoyllysine-residue acetyltransferase] S-acetyldihydrolipoyllysine + Thiamin diphosphate (R03270, EC 1.2.4.1). Catalysed by pyruvate dehydrogenase E1 component subunit alpha: pdhA; pyruvate dehydrogenase E1 component subunit beta: C7J88_00330.
3) [Dihydrolipoyllysine-residue acetyltransferase] S-acetyldihydrolipoyllysine => Acetyl-CoA + Enzyme N6-(dihydrolipoyl)lysine. Acetyl-CoA + Enzyme N6-(dihydrolipoyl)lysine <=> CoA + [Dihydrolipoyllysine-residue acetyltransferase] S-acetyldihydrolipoyllysine (R02569, EC 2.3.1.12). Catalysed by pyruvate dehydrogenase E2 component (dihydrolipoyllysine-residue acetyltransferase): C7J88_00335.
- Alternative to steps 1-3: Pyruvate <=> Acetyl-CoA. Pyruvate + CoA + NAD+ <=> Acetyl-CoA + CO2 + NADH + H+ (R00209, EC 1.2.1.104). Catalysed by pyruvate dehydrogenase E1 component subunit alpha: pdhA; pyruvate dehydrogenase E1 component subunit beta: C7J88_00330; dihydrolipoyl dehydrogenase: lpdA; pyruvate dehydrogenase E2 component (dihydrolipoyllysine-residue acetyltransferase): C7J88_00335. Alternatively: 2 Reduced ferredoxin + Acetyl-CoA + CO2 + 2 H+ <=> 2 Oxidized ferredoxin + Pyruvate + CoA (R01196, EC 1.2.7.11). Catalysed by 2-oxoglutarate/2-oxoacid ferredoxin oxidoreductase subunit alpha: C7J88_01330; 2-oxoglutarate/2-oxoacid ferredoxin oxidoreductase subunit beta: C7J88_01335.
4) Enzyme N6-(dihydrolipoyl)lysine <=> Enzyme N6-(lipoyl)lysine. Reaction R07618 (lpdA), as in step 3 of module M00011.

Arginine biosynthesis, ornithine => arginine (module M00844, complete in this genome):
1) Carbamoyl phosphate + L-Ornithine <=> L-Citrulline. Carbamoyl phosphate + L-Ornithine <=> Orthophosphate + L-Citrulline (R01398, EC 2.1.3.3). Catalysed by ornithine carbamoyltransferase: argF (C7J88_10075).
2) L-Citrulline + L-Aspartate <=> N-(L-Arginino)succinate. ATP + L-Citrulline + L-Aspartate <=> AMP + Diphosphate + N-(L-Arginino)succinate (R01954, EC 6.3.4.5). Catalysed by argininosuccinate synthase: C7J88_10085.
3) N-(L-Arginino)succinate <=> L-Arginine + Fumarate. N-(L-Arginino)succinate <=> Fumarate + L-Arginine (R01086, EC 4.3.2.1). Catalysed by argininosuccinate lyase: argH (C7J88_10080).

Staphyloferrin A biosynthesis, L-ornithine => staphyloferrin A (module M00876, complete in this genome):
1) L-Ornithine <=> D-Ornithine (R00672, EC 5.1.1.12). Catalysed by ornithine racemase: C7J88_05155.
2) D-Ornithine + Citrate <=> N5-Citryl-D-ornithine. D-Ornithine + Citrate + ATP <=> N5-Citryl-D-ornithine + AMP + Diphosphate (R12353, EC 6.3.2.58). Catalysed by D-ornithine---citrate ligase: C7J88_05170.
3) N5-Citryl-D-ornithine + Citrate <=> Staphyloferrin A. N5-Citryl-D-ornithine + Citrate + ATP <=> Staphyloferrin A + AMP + Diphosphate (R12354, EC 6.3.2.57). Catalysed by staphyloferrin A synthase: C7J88_05160.

Lipoic acid biosynthesis, animals and bacteria, octanoyl-ACP => dihydrolipoyl-H => dihydrolipoyl-E2 (module M00883, complete in this genome):
1) Octanoyl-[acp] <=> [Glycine cleavage system H]-N6-octanoyl-L-lysine. Octanoyl-[acp] + Glycine cleavage system H <=> [Glycine cleavage system H]-N6-octanoyl-L-lysine + Acyl-carrier protein (R12428, EC 2.3.1.181). Catalysed by lipoyl(octanoyl) transferase: C7J88_02345.
2) [Glycine cleavage system H]-N6-octanoyl-L-lysine <=> Dihydrolipoylprotein. [Glycine cleavage system H]-N6-octanoyl-L-lysine + [Fe-S] cluster scaffold protein carrying a [4Fe-4S]2+ cluster + 2 S-Adenosyl-L-methionine + 2 Reduced [2Fe-2S] ferredoxin + 8 H+ <=> Dihydrolipoylprotein + [Fe-S] cluster scaffold protein + 2 Hydrogen sulfide + 4 Fe2+ + 2 L-Methionine + 2 5'-Deoxyadenosine + 2 Oxidized [2Fe-2S] ferredoxin (R12424, EC 2.8.1.8). Catalysed by lipoyl synthase: lipA (C7J88_09900).
3) Dihydrolipoylprotein <=> Enzyme N6-(dihydrolipoyl)lysine. Dihydrolipoylprotein + Lipoyl-carrier protein E2 <=> Glycine cleavage system H + Enzyme N6-(dihydrolipoyl)lysine (R12432, EC 2.3.1.204). Catalysed by lipoyl-[GcvH]:protein N-lipoyltransferase: C7J88_08450.

Cysteine biosynthesis, serine => cysteine (module M00021, complete in this genome):
1) L-Serine <=> O-Acetyl-L-serine. L-Serine + Acetyl-CoA <=> O-Acetyl-L-serine + CoA (R00586, EC 2.3.1.30). Catalysed by serine O-acetyltransferase: cysE (C7J88_08085).
2) O-Acetyl-L-serine + Hydrogen sulfide <=> L-Cysteine. O-Acetyl-L-serine + Hydrogen sulfide <=> L-Cysteine + Acetate (R00897, EC 2.5.1.47). Catalysed by cysteine synthase: cysK (C7J88_07910).

Phosphate acetyltransferase-acetate kinase pathway, acetyl-CoA => acetate (module M00579, complete in this genome):
1) Acetyl-CoA <=> Acetyl phosphate. Acetyl-CoA + Orthophosphate <=> CoA + Acetyl phosphate (R00230, EC 2.3.1.8). Catalysed by phosphate acetyltransferase: pta (C7J88_08455).
2) Acetyl phosphate <=> Acetate. ATP + Acetate <=> ADP + Acetyl phosphate (R00315, EC 2.7.2.1). Catalysed by acetate kinase: C7J88_03190.

Reductive citrate cycle (Arnon-Buchanan cycle) (module M00173, partly present):
1) Acetyl-CoA <=> Pyruvate. Reaction R01196 (C7J88_01330, C7J88_01335), as in the alternative to steps 1-3 of module M00307.
2) Pyruvate <=> Phosphoenolpyruvate. ATP + Pyruvate + Orthophosphate <=> AMP + Phosphoenolpyruvate + Diphosphate (R00206, EC 2.7.9.1). Catalysed by pyruvate, orthophosphate dikinase: C7J88_06895.
3) Phosphoenolpyruvate <=> Oxaloacetate. Reaction R00345.
- Alternative to steps 2-3: Pyruvate <=> Oxaloacetate. ATP + Pyruvate + HCO3- <=> ADP + Orthophosphate + Oxaloacetate (R00344, EC 6.4.1.1). Catalysed by pyruvate carboxylase: C7J88_00430.
4) Oxaloacetate <=> (S)-Malate. Reaction R00342 (mdh), as in step 7 of module M00011.
5) (S)-Malate <=> Fumarate. Reaction R01082 (fumC), as in step 6 of module M00011.
6) Fumarate <=> Succinate. Reaction R02164 (C7J88_00560, C7J88_00565), as in step 5 of module M00011.
7) Succinate <=> Succinyl-CoA. Reaction R00405 (C7J88_01110, C7J88_01105), as in step 4 of module M00011.
8) Succinyl-CoA <=> 2-Oxoglutarate. Reaction R01197 (C7J88_01330, C7J88_01335), as in the alternative to steps 1-2 of module M00011.
9) 2-Oxoglutarate <=> Isocitrate. Reaction R00267 (C7J88_01535), as in step 3 of module M00010.
10) Isocitrate <=> cis-Aconitate. Reaction R01900 (acnA), as in step 2 of module M00010.
11) cis-Aconitate <=> Citrate. Reaction R01325 (acnA), as in step 2 of module M00010.
12) Citrate <=> (3S)-Citryl-CoA. Reaction R01322.
13) (3S)-Citryl-CoA <=> Oxaloacetate + Acetyl-CoA. Reaction R00354.

Histidine biosynthesis, PRPP => histidine (module M00026, partly present):
1) 5-Phospho-alpha-D-ribose 1-diphosphate <=> 1-(5-Phospho-D-ribosyl)-ATP. 1-(5-Phospho-D-ribosyl)-ATP + Diphosphate <=> ATP + 5-Phospho-alpha-D-ribose 1-diphosphate (R01071, EC 2.4.2.17). Catalysed by ATP phosphoribosyltransferase: C7J88_06680.
2) 1-(5-Phospho-D-ribosyl)-ATP <=> Phosphoribosyl-AMP. 1-(5-Phospho-D-ribosyl)-ATP + H2O <=> Phosphoribosyl-AMP + Diphosphate (R04035, EC 3.6.1.31). Catalysed by phosphoribosyl-AMP cyclohydrolase / phosphoribosyl-ATP pyrophosphohydrolase: C7J88_06715.
3) Phosphoribosyl-AMP <=> 5-(5-Phospho-D-ribosylaminoformimino)-1-(5-phosphoribosyl)-imidazole-4-carboxamide. Phosphoribosyl-AMP + H2O <=> 5-(5-Phospho-D-ribosylaminoformimino)-1-(5-phosphoribosyl)-imidazole-4-carboxamide (R04037, EC 3.5.4.19). Catalysed by phosphoribosyl-AMP cyclohydrolase / phosphoribosyl-ATP pyrophosphohydrolase: C7J88_06715.
4) 5-(5-Phospho-D-ribosylaminoformimino)-1-(5-phosphoribosyl)-imidazole-4-carboxamide <=> N-(5'-Phospho-D-1'-ribulosylformimino)-5-amino-1-(5''-phospho-D-ribosyl)-4-imidazolecarboxamide (R04640, EC 5.3.1.16). Catalysed by phosphoribosylformimino-5-aminoimidazole carboxamide ribotide isomerase: C7J88_06705.
5) N-(5'-Phospho-D-1'-ribulosylformimino)-5-amino-1-(5''-phospho-D-ribosyl)-4-imidazolecarboxamide <=> D-erythro-1-(Imidazol-4-yl)glycerol 3-phosphate. N-(5'-Phospho-D-1'-ribulosylformimino)-5-amino-1-(5''-phospho-D-ribosyl)-4-imidazolecarboxamide + L-Glutamine <=> D-erythro-1-(Imidazol-4-yl)glycerol 3-phosphate + 1-(5'-Phosphoribosyl)-5-amino-4-imidazolecarboxamide + L-Glutamate (R04558, EC 4.3.2.10). Catalysed by imidazole glycerol-phosphate synthase subunit HisF: C7J88_06710; imidazole glycerol-phosphate synthase subunit HisH: hisH (C7J88_06700).
6) D-erythro-1-(Imidazol-4-yl)glycerol 3-phosphate <=> 3-(Imidazol-4-yl)-2-oxopropyl phosphate. D-erythro-1-(Imidazol-4-yl)glycerol 3-phosphate <=> 3-(Imidazol-4-yl)-2-oxopropyl phosphate + H2O (R03457, EC 4.2.1.19). Catalysed by imidazoleglycerol-phosphate dehydratase: C7J88_06695.
7) 3-(Imidazol-4-yl)-2-oxopropyl phosphate <=> L-Histidinol phosphate. L-Histidinol phosphate + 2-Oxoglutarate <=> 3-(Imidazol-4-yl)-2-oxopropyl phosphate + L-Glutamate (R03243, EC 2.6.1.9). Catalysed by histidinol-phosphate aminotransferase: C7J88_06690, hisC (C7J88_09065).
8) L-Histidinol phosphate <=> L-Histidinol. Reaction R03013.
9) L-Histidinol <=> L-Histidinal. L-Histidinol + NAD+ <=> L-Histidinal + NADH + H+ (R03012, EC 1.1.1.23). Catalysed by histidinol dehydrogenase: C7J88_06685.
10) L-Histidinal <=> L-Histidine. L-Histidinal + H2O + NAD+ <=> L-Histidine + NADH + H+ (R01163, EC 1.1.1.23). Catalysed by histidinol dehydrogenase: C7J88_06685.

Heme biosynthesis, plants and bacteria, glutamate => heme (module M00121, partly present):
1) L-Glutamate <=> L-Glutamyl-tRNA(Glu). tRNA(Glu) + L-Glutamate + ATP <=> L-Glutamyl-tRNA(Glu) + Diphosphate + AMP (R05578, EC 6.1.1.24). Catalysed by nondiscriminating glutamyl-tRNA synthetase: C7J88_08080.
2) L-Glutamyl-tRNA(Glu) <=> (S)-4-Amino-5-oxopentanoate. Reaction R04109 (C7J88_01640), as in step 1 of module M00926.
3) (S)-4-Amino-5-oxopentanoate <=> 5-Aminolevulinate. Reaction R02272 (hemL, C7J88_03995), as in step 2 of module M00926.
4) 5-Aminolevulinate <=> Porphobilinogen. Reaction R00036 (C7J88_01660), as in step 3 of module M00926.
5) Porphobilinogen <=> Hydroxymethylbilane. Reaction R00084 (C7J88_01650), as in step 4 of module M00926.
6) Hydroxymethylbilane <=> Uroporphyrinogen III. Reaction R03165 (C7J88_01655), as in step 5 of module M00926.
7) Uroporphyrinogen III <=> Coproporphyrinogen III. Reaction R03197 (C7J88_03685), as in step 6 of module M00926.
8) Coproporphyrinogen III <=> Protoporphyrinogen IX. Reaction R03220 or R06895.
9) Protoporphyrinogen IX <=> Protoporphyrin. Protoporphyrinogen IX + 3 Oxygen <=> Protoporphyrin + 3 Hydrogen peroxide (R03222, EC 1.3.3.4). Catalysed by protoporphyrinogen/coproporphyrinogen III oxidase: C7J88_03675.
10) Protoporphyrin <=> Heme. Protoporphyrin + Fe2+ <=> Heme + 2 H+ (R00310, EC 4.98.1.1). Catalysed by protoporphyrin/coproporphyrin ferrochelatase: hemH.

Lysine biosynthesis, acetyl-DAP pathway, aspartate => lysine (module M00525, partly present):
1) L-Aspartate <=> 4-Phospho-L-aspartate. Reaction R00480 (C7J88_03165), as in step 1 of module M00017.
2) 4-Phospho-L-aspartate <=> L-Aspartate 4-semialdehyde. Reaction R02291 (C7J88_02940), as in step 2 of module M00017.
3) L-Aspartate 4-semialdehyde <=> (2S,4S)-4-Hydroxy-2,3,4,5-tetrahydrodipicolinate. L-Aspartate 4-semialdehyde + Pyruvate <=> (2S,4S)-4-Hydroxy-2,3,4,5-tetrahydrodipicolinate + H2O (R10147, EC 4.3.3.7). Catalysed by 4-hydroxy-tetrahydrodipicolinate synthase: C7J88_02935.
4) (2S,4S)-4-Hydroxy-2,3,4,5-tetrahydrodipicolinate <=> 2,3,4,5-Tetrahydrodipicolinate. 2,3,4,5-Tetrahydrodipicolinate + NAD+ + H2O <=> (2S,4S)-4-Hydroxy-2,3,4,5-tetrahydrodipicolinate + NADH + H+ (R04198, EC 1.17.1.8). Catalysed by 4-hydroxy-tetrahydrodipicolinate reductase: C7J88_02930. Alternatively: 2,3,4,5-Tetrahydrodipicolinate + NADP+ + H2O <=> (2S,4S)-4-Hydroxy-2,3,4,5-tetrahydrodipicolinate + NADPH + H+ (R04199, EC 1.17.1.8). Catalysed by 4-hydroxy-tetrahydrodipicolinate reductase: C7J88_02930.
5) 2,3,4,5-Tetrahydrodipicolinate <=> N-Acetyl-L-2-amino-6-oxopimelate. 2,3,4,5-Tetrahydrodipicolinate + Acetyl-CoA + H2O <=> N-Acetyl-L-2-amino-6-oxopimelate + CoA (R04364, EC 2.3.1.89). Catalysed by tetrahydrodipicolinate N-acetyltransferase: dapD (C7J88_02925).
6) N-Acetyl-L-2-amino-6-oxopimelate <=> N6-Acetyl-LL-2,6-diaminoheptanedioate. N6-Acetyl-LL-2,6-diaminoheptanedioate + 2-Oxoglutarate <=> N-Acetyl-L-2-amino-6-oxopimelate + L-Glutamate (R04467, EC 2.6.1.-). Catalysed by aminotransferase: C7J88_00120.
7) N6-Acetyl-LL-2,6-diaminoheptanedioate <=> LL-2,6-Diaminoheptanedioate. Reaction R02733.
8) LL-2,6-Diaminoheptanedioate <=> meso-2,6-Diaminoheptanedioate. Reaction R02735.
9) meso-2,6-Diaminoheptanedioate <=> L-Lysine. meso-2,6-Diaminoheptanedioate <=> L-Lysine + CO2 (R00451, EC 4.1.1.20). Catalysed by diaminopimelate decarboxylase: lysA (C7J88_02910).

C5 isoprenoid biosynthesis, non-mevalonate pathway (module M00096, partly present):
1) D-Glyceraldehyde 3-phosphate + Pyruvate <=> 1-Deoxy-D-xylulose 5-phosphate. Pyruvate + D-Glyceraldehyde 3-phosphate <=> 1-Deoxy-D-xylulose 5-phosphate + CO2 (R05636, EC 2.2.1.7). Catalysed by 1-deoxy-D-xylulose-5-phosphate synthase: C7J88_02405.
2) 1-Deoxy-D-xylulose 5-phosphate <=> 2-C-Methyl-D-erythritol 4-phosphate. 2-C-Methyl-D-erythritol 4-phosphate + NADP+ <=> 1-Deoxy-D-xylulose 5-phosphate + NADPH + H+ (R05688, EC 1.1.1.267). Catalysed by 1-deoxy-D-xylulose-5-phosphate reductoisomerase: C7J88_01180.
3) 2-C-Methyl-D-erythritol 4-phosphate <=> 4-(Cytidine 5'-diphospho)-2-C-methyl-D-erythritol. 2-C-Methyl-D-erythritol 4-phosphate + CTP <=> 4-(Cytidine 5'-diphospho)-2-C-methyl-D-erythritol + Diphosphate (R05633, EC 2.7.7.60). Catalysed by 2-C-methyl-D-erythritol 4-phosphate cytidylyltransferase: ispD (C7J88_08070).
4) 4-(Cytidine 5'-diphospho)-2-C-methyl-D-erythritol <=> 2-Phospho-4-(cytidine 5'-diphospho)-2-C-methyl-D-erythritol. 4-(Cytidine 5'-diphospho)-2-C-methyl-D-erythritol + ATP <=> 2-Phospho-4-(cytidine 5'-diphospho)-2-C-methyl-D-erythritol + ADP (R05634, EC 2.7.1.148). Catalysed by 4-diphosphocytidyl-2-C-methyl-D-erythritol kinase: C7J88_07820.
5) 2-Phospho-4-(cytidine 5'-diphospho)-2-C-methyl-D-erythritol <=> 2-C-Methyl-D-erythritol 2,4-cyclodiphosphate. 2-Phospho-4-(cytidine 5'-diphospho)-2-C-methyl-D-erythritol <=> 2-C-Methyl-D-erythritol 2,4-cyclodiphosphate + CMP (R05637, EC 4.6.1.12). Catalysed by 2-C-methyl-D-erythritol 2,4-cyclodiphosphate synthase: C7J88_08075.
6) 2-C-Methyl-D-erythritol 2,4-cyclodiphosphate <=> 1-Hydroxy-2-methyl-2-butenyl 4-diphosphate. 2-C-Methyl-D-erythritol 2,4-cyclodiphosphate + 2 Reduced ferredoxin <=> 1-Hydroxy-2-methyl-2-butenyl 4-diphosphate + H2O + 2 Oxidized ferredoxin (R08689, EC 1.17.7.1). Catalysed by (E)-4-hydroxy-3-methylbut-2-enyl-diphosphate synthase: C7J88_02235. Alternatively: 1-Hydroxy-2-methyl-2-butenyl 4-diphosphate + H2O + Oxidized flavodoxin <=> 2-C-Methyl-D-erythritol 2,4-cyclodiphosphate + Reduced flavodoxin (R10859, EC 1.17.7.3). Catalysed by (E)-4-hydroxy-3-methylbut-2-enyl-diphosphate synthase: C7J88_02235.
7) 1-Hydroxy-2-methyl-2-butenyl 4-diphosphate <=> Isopentenyl diphosphate. 1-Hydroxy-2-methyl-2-butenyl 4-diphosphate + 2 Reduced ferredoxin + 2 H+ <=> Isopentenyl diphosphate + 2 Oxidized ferredoxin + H2O (R05884, EC 1.17.7.4). Catalysed by 4-hydroxy-3-methylbut-2-en-1-yl diphosphate reductase: C7J88_02205.
8) Isopentenyl diphosphate <=> Dimethylallyl diphosphate. Reaction R01123.

Pimeloyl-ACP biosynthesis, BioC-BioH pathway, malonyl-ACP => pimeloyl-ACP (module M00572, partly present):
1) Malonyl-[acyl-carrier protein] <=> Malonyl-[acp] methyl ester. Reaction R09543.
2) Malonyl-[acp] methyl ester <=> 3-Ketoglutaryl-[acp] methyl ester. Malonyl-[acp] methyl ester + Malonyl-[acyl-carrier protein] <=> 3-Ketoglutaryl-[acp] methyl ester + CO2 + Acyl-carrier protein (R10115, EC 2.3.1.179). Catalysed by 3-oxoacyl-[acyl-carrier-protein] synthase II: fabF.
3) 3-Ketoglutaryl-[acp] methyl ester <=> 3-Hydroxyglutaryl-[acp] methyl ester. 3-Ketoglutaryl-[acp] methyl ester + NADPH + H+ <=> 3-Hydroxyglutaryl-[acp] methyl ester + NADP+ (R10116, EC 1.1.1.100). Catalysed by 3-oxoacyl-[acyl-carrier protein] reductase: C7J88_00990, C7J88_01275.
4) 3-Hydroxyglutaryl-[acp] methyl ester <=> Enoylglutaryl-[acp] methyl ester. 3-Hydroxyglutaryl-[acp] methyl ester <=> Enoylglutaryl-[acp] methyl ester + H2O (R10117, EC 4.2.1.59). Catalysed by 3-hydroxyacyl-[acyl-carrier-protein] dehydratase: fabZ.
5) Enoylglutaryl-[acp] methyl ester <=> Glutaryl-[acp] methyl ester. Enoylglutaryl-[acp] methyl ester + NADPH + H+ <=> Glutaryl-[acp] methyl ester + NADP+ (R10118, EC 1.3.1.10). Catalysed by enoyl-[acyl-carrier protein] reductase I: fabI.
6) Glutaryl-[acp] methyl ester <=> 3-Ketopimeloyl-[acp] methyl ester. Glutaryl-[acp] methyl ester + Malonyl-[acyl-carrier protein] <=> 3-Ketopimeloyl-[acp] methyl ester + CO2 + Acyl-carrier protein (R10119, EC 2.3.1.179). Catalysed by 3-oxoacyl-[acyl-carrier-protein] synthase II: fabF.
7) 3-Ketopimeloyl-[acp] methyl ester <=> 3-Hydroxypimeloyl-[acp] methyl ester. 3-Ketopimeloyl-[acp] methyl ester + NADPH + H+ <=> 3-Hydroxypimeloyl-[acp] methyl ester + NADP+ (R10120, EC 1.1.1.100). Catalysed by 3-oxoacyl-[acyl-carrier protein] reductase: C7J88_00990, C7J88_01275.
8) 3-Hydroxypimeloyl-[acp] methyl ester <=> Enoylpimeloyl-[acp] methyl ester. 3-Hydroxypimeloyl-[acp] methyl ester <=> Enoylpimeloyl-[acp] methyl ester + H2O (R10121, EC 4.2.1.59). Catalysed by 3-hydroxyacyl-[acyl-carrier-protein] dehydratase: fabZ.
9) Enoylpimeloyl-[acp] methyl ester <=> Pimeloyl-[acyl-carrier protein] methyl ester. Enoylpimeloyl-[acp] methyl ester + NADPH + H+ <=> Pimeloyl-[acyl-carrier protein] methyl ester + NADP+ (R10122, EC 1.3.1.10). Catalysed by enoyl-[acyl-carrier protein] reductase I: fabI.
10) Pimeloyl-[acyl-carrier protein] methyl ester <=> Pimeloyl-[acyl-carrier protein]. Reaction R09725.

Siroheme biosynthesis, glutamyl-tRNA => siroheme (module M00846, partly present):
1) L-Glutamyl-tRNA(Glu) <=> (S)-4-Amino-5-oxopentanoate. Reaction R04109 (C7J88_01640), as in step 1 of module M00926.
2) (S)-4-Amino-5-oxopentanoate <=> 5-Aminolevulinate. Reaction R02272 (hemL, C7J88_03995), as in step 2 of module M00926.
3) 5-Aminolevulinate <=> Porphobilinogen. Reaction R00036 (C7J88_01660), as in step 3 of module M00926.
4) Porphobilinogen <=> Hydroxymethylbilane. Reaction R00084 (C7J88_01650), as in step 4 of module M00926.
5) Hydroxymethylbilane <=> Uroporphyrinogen III. Reaction R03165 (C7J88_01655), as in step 5 of module M00926.
6) Uroporphyrinogen III <=> Precorrin 2. 2 S-Adenosyl-L-methionine + Uroporphyrinogen III <=> 2 S-Adenosyl-L-homocysteine + Precorrin 2 (R03194, EC 2.1.1.107). Catalysed by uroporphyrin-III C-methyltransferase: cobA (C7J88_06170).
7) Precorrin 2 <=> Sirohydrochlorin. Precorrin 2 + NAD+ <=> Sirohydrochlorin + NADH + H+ (R03947, EC 1.3.1.76). Catalysed by precorrin-2 dehydrogenase: C7J88_06185.
8) Sirohydrochlorin <=> Siroheme. Reaction R02864.

Thiamine biosynthesis, prokaryotes, AIR (+ DXP/glycine) => TMP/TPP (module M00895, partly present):
1) Sulfur-carrier protein <=> Adenylyl-[sulfur-carrier protein]. Sulfur-carrier protein + ATP <=> Adenylyl-[sulfur-carrier protein] + Diphosphate (R07459, EC 2.7.7.73). Catalysed by sulfur carrier protein ThiS adenylyltransferase: C7J88_08795.
2) Adenylyl-[sulfur-carrier protein] <=> Thiocarboxy-[sulfur-carrier protein]. [Enzyme]-S-sulfanylcysteine + Adenylyl-[sulfur-carrier protein] + Reduced acceptor <=> AMP + Thiocarboxy-[sulfur-carrier protein] + [Enzyme]-cysteine + Acceptor (R07461, EC 2.8.1.4). Catalysed by tRNA uracil 4-sulfurtransferase: C7J88_03220.
3) New starting compound: Glycine <=> Iminoglycine. Glycine + Oxygen <=> Iminoglycine + Hydrogen peroxide (R07463, EC 1.4.3.19). Catalysed by glycine oxidase: thiO (C7J88_06985).
4) 1-Deoxy-D-xylulose 5-phosphate + Iminoglycine + Thiocarboxy-[sulfur-carrier protein] <=> 2-[(2R,5Z)-2-Carboxy-4-methylthiazol-5(2H)-ylidene]ethyl phosphate. 1-Deoxy-D-xylulose 5-phosphate + Iminoglycine + Thiocarboxy-[sulfur-carrier protein] <=> 2-[(2R,5Z)-2-Carboxy-4-methylthiazol-5(2H)-ylidene]ethyl phosphate + Sulfur-carrier protein + 2 H2O (R10247, EC 2.8.1.10). Catalysed by thiazole synthase: C7J88_08790.
5) 2-[(2R,5Z)-2-Carboxy-4-methylthiazol-5(2H)-ylidene]ethyl phosphate <=> 2-(2-Carboxy-4-methylthiazol-5-yl)ethyl phosphate (R09977, EC 5.3.99.10). Catalysed by thiazole tautomerase (transcriptional regulator TenI): C7J88_08780.
6) New starting compound: Aminoimidazole ribotide <=> 4-Amino-2-methyl-5-(phosphooxymethyl)pyrimidine. Reaction R03472.
7) 4-Amino-2-methyl-5-(phosphooxymethyl)pyrimidine <=> 4-Amino-5-hydroxymethyl-2-methylpyrimidine diphosphate. Reaction R04509 (thiD), as in step 3 of module M00899.
8) 4-Amino-5-hydroxymethyl-2-methylpyrimidine diphosphate + 2-(2-Carboxy-4-methylthiazol-5-yl)ethyl phosphate <=> Thiamin monophosphate. 4-Amino-5-hydroxymethyl-2-methylpyrimidine diphosphate + 2-(2-Carboxy-4-methylthiazol-5-yl)ethyl phosphate <=> Thiamin monophosphate + Diphosphate + CO2 (R10712, EC 2.5.1.3). Catalysed by thiamine-phosphate pyrophosphorylase: C7J88_04725.
9) Thiamin monophosphate <=> Thiamin diphosphate. Reaction R00617.

De novo pyrimidine biosynthesis, glutamine (+ PRPP) => UMP (module M00051, partly present):
1) L-Glutamine <=> Carbamoyl phosphate. 2 ATP + L-Glutamine + HCO3- + H2O <=> 2 ADP + Orthophosphate + L-Glutamate + Carbamoyl phosphate (R00575, EC 6.3.5.5). Catalysed by carbamoyl-phosphate synthase large subunit: C7J88_00780; carbamoyl-phosphate synthase small subunit: C7J88_00775.
2) Carbamoyl phosphate <=> N-Carbamoyl-L-aspartate. Carbamoyl phosphate + L-Aspartate <=> Orthophosphate + N-Carbamoyl-L-aspartate (R01397, EC 2.1.3.2). Catalysed by aspartate carbamoyltransferase catalytic subunit: C7J88_00765.
3) N-Carbamoyl-L-aspartate <=> (S)-Dihydroorotate. (S)-Dihydroorotate + H2O <=> N-Carbamoyl-L-aspartate (R01993, EC 3.5.2.3). Catalysed by dihydroorotase: C7J88_00770.
4) (S)-Dihydroorotate <=> Orotate. (S)-Dihydroorotate + NAD+ <=> Orotate + H+ + NADH (R01869, EC 1.3.1.14). Catalysed by dihydroorotate dehydrogenase (NAD+) catalytic subunit: C7J88_00790.
5) Orotate + 5-Phospho-alpha-D-ribose 1-diphosphate <=> Orotidine 5'-phosphate. Orotidine 5'-phosphate + Diphosphate <=> Orotate + 5-Phospho-alpha-D-ribose 1-diphosphate (R01870, EC 2.4.2.10). Catalysed by orotate phosphoribosyltransferase: C7J88_00800.
6) Orotidine 5'-phosphate <=> UMP. Orotidine 5'-phosphate <=> UMP + CO2 (R00965, EC 4.1.1.23). Catalysed by orotidine-5'-phosphate decarboxylase: C7J88_00795.

Methylcitrate cycle (module M00982, partly present):
1) Oxaloacetate + Propanoyl-CoA <=> 2-Methylcitrate. 2-Methylcitrate + CoA <=> Propanoyl-CoA + Oxaloacetate + H2O (R00931, EC 2.3.3.5). Catalysed by 2-methylcitrate synthase: C7J88_01530.
2) 2-Methylcitrate <=> 2-Methyl-trans-aconitate. Reaction R11263.
3) 2-Methyl-trans-aconitate <=> (Z)-But-2-ene-1,2,3-tricarboxylate. Reaction R11264.
4) (Z)-But-2-ene-1,2,3-tricarboxylate <=> (2S,3R)-3-Hydroxybutane-1,2,3-tricarboxylate. (2S,3R)-3-Hydroxybutane-1,2,3-tricarboxylate <=> (Z)-But-2-ene-1,2,3-tricarboxylate + H2O (R04425, EC 4.2.1.99). Catalysed by aconitate hydratase A / 2-methylisocitrate dehydratase: acnA.
5) (2S,3R)-3-Hydroxybutane-1,2,3-tricarboxylate <=> Succinate. Reaction R00409.
6) Succinate <=> Fumarate. Reaction R02164 (C7J88_00560, C7J88_00565), as in step 5 of module M00011.
7) Fumarate <=> (S)-Malate. Reaction R01082 (fumC), as in step 6 of module M00011.
8) (S)-Malate <=> Oxaloacetate. Reaction R00342 (mdh), as in step 7 of module M00011. Alternatively: Reaction R00361 (mqo), as in step 7 of module M00011.

Semi-phosphorylative Entner-Doudoroff pathway, gluconate => glycerate-3P (module M00308, partly present):
1) D-Gluconic acid <=> 2-Dehydro-3-deoxy-D-gluconate. Reaction R01538.
2) 2-Dehydro-3-deoxy-D-gluconate <=> 2-Dehydro-3-deoxy-6-phospho-D-gluconate. ATP + 2-Dehydro-3-deoxy-D-gluconate <=> ADP + 2-Dehydro-3-deoxy-6-phospho-D-gluconate (R01541, EC 2.7.1.45). Catalysed by 2-dehydro-3-deoxygluconokinase: C7J88_08275.
3) 2-Dehydro-3-deoxy-6-phospho-D-gluconate <=> D-Glyceraldehyde 3-phosphate + Pyruvate (R05605, EC 4.1.2.14). Catalysed by 2-dehydro-3-deoxyphosphogluconate aldolase / (4S)-4-hydroxy-2-oxoglutarate aldolase: C7J88_08270.
4) D-Glyceraldehyde 3-phosphate <=> 3-Phospho-D-glyceroyl phosphate. Reaction R01061 (gap, C7J88_01570), as in step 6 of module M00001. Alternatively: Reaction R01063 (C7J88_01570), as in step 6 of module M00001.
5) 3-Phospho-D-glyceroyl phosphate <=> 3-Phospho-D-glycerate. Reaction R01512 (pgk), as in step 7 of module M00001.

Cysteine biosynthesis, methionine => cysteine (module M00609, partly present):
1) L-Methionine <=> S-Adenosyl-L-methionine. Orthophosphate + Diphosphate + S-Adenosyl-L-methionine <=> ATP + L-Methionine + H2O (R00177, EC 2.5.1.6). Catalysed by S-adenosylmethionine synthetase: C7J88_03575.
2) S-Adenosyl-L-methionine <=> S-Adenosyl-L-homocysteine. Reaction R10404.
3) S-Adenosyl-L-homocysteine <=> S-Ribosyl-L-homocysteine. S-Adenosyl-L-homocysteine + H2O <=> S-Ribosyl-L-homocysteine + Adenine (R00194, EC 3.2.2.9). Catalysed by adenosylhomocysteine nucleosidase: C7J88_02005.
4) S-Ribosyl-L-homocysteine <=> L-Homocysteine. S-Ribosyl-L-homocysteine <=> (S)-4,5-Dihydroxypentane-2,3-dione + L-Homocysteine (R01291, EC 4.4.1.21). Catalysed by S-ribosylhomocysteine lyase: C7J88_04945.
5) L-Homocysteine <=> L-Cystathionine. O-Acetyl-L-serine + L-Homocysteine <=> L-Cystathionine + Acetate (R10305, EC 2.5.1.134). Catalysed by cystathionine beta-synthase (O-acetyl-L-serine): C7J88_06870.
6) L-Cystathionine <=> L-Cysteine. L-Cystathionine + H2O <=> L-Cysteine + Ammonia + 2-Oxobutanoate (R01001, EC 4.4.1.1). Catalysed by cystathionine gamma-lyase / homocysteine desulfhydrase: C7J88_06865.

Glucuronate degradation, glucuronate => pyruvate + glyceraldehyde-3P (module M00061, partly present):
1) D-Glucuronate <=> D-Fructuronate (R01482, EC 5.3.1.12). Catalysed by glucuronate isomerase: C7J88_08285.
2) D-Fructuronate <=> D-Mannonate. Reaction R02454.
3) D-Mannonate <=> 2-Dehydro-3-deoxy-D-gluconate. D-Mannonate <=> 2-Dehydro-3-deoxy-D-gluconate + H2O (R05606, EC 4.2.1.8). Catalysed by mannonate dehydratase: uxuA (C7J88_08290).
4) 2-Dehydro-3-deoxy-D-gluconate <=> 2-Dehydro-3-deoxy-6-phospho-D-gluconate. Reaction R01541 (C7J88_08275), as in step 2 of module M00308.
5) 2-Dehydro-3-deoxy-6-phospho-D-gluconate <=> Pyruvate + D-Glyceraldehyde 3-phosphate. Reaction R05605 (C7J88_08270), as in step 3 of module M00308.

Pantothenate biosynthesis, valine/L-aspartate => pantothenate (module M00119, partly present):
1) L-Valine <=> 3-Methyl-2-oxobutanoic acid. Reaction R01214 (C7J88_08215), as in step 5 of module M00019.
2) 3-Methyl-2-oxobutanoic acid <=> 2-Dehydropantoate. 5,10-Methylenetetrahydrofolate + 3-Methyl-2-oxobutanoic acid + H2O <=> Tetrahydrofolate + 2-Dehydropantoate (R01226, EC 2.1.2.11). Catalysed by 3-methyl-2-oxobutanoate hydroxymethyltransferase: panB (C7J88_06910).
3) 2-Dehydropantoate <=> (R)-Pantoate. (R)-Pantoate + NADP+ <=> 2-Dehydropantoate + NADPH + H+ (R02472, EC 1.1.1.169). Catalysed by 2-dehydropantoate 2-reductase: C7J88_06785, C7J88_06915.
4) New starting compound: L-Aspartate <=> beta-Alanine. Reaction R00489.
5) (R)-Pantoate + beta-Alanine <=> Pantothenate. ATP + (R)-Pantoate + beta-Alanine <=> AMP + Diphosphate + Pantothenate (R02473, EC 6.3.2.1). Catalysed by pantoate--beta-alanine ligase: C7J88_06905.

Adenine ribonucleotide degradation, AMP => Urate (module M00958, partly present):
1) AMP <=> IMP. Reaction R00181.
